starch degradation III in an organism or community that the file does not name
Subsystem of azospira_genomic (mishakula-group/community_sampling), a genome-scale metabolic model of an organism or community that the file does not name. It holds 5 reactions and 1 gene.
The model file names no subsystems; reactions are grouped by the subsystem or pathway that their identifiers have in BiGG, VMH, KEGG or MetaCyc, so a group may be only a fragment of its pathway.

1. alpha-D-Glucose 1-phosphate 1,6-phosphomutase, EC 5.4.2.2, 2.7.5.1
   Glucose-1-phosphate0 [oryzae_c] + 0.01 oryzae_PGMT_oryzae_c upper bound [fraction_reaction] ⇌ D-glucose-6-phosphate0 [oryzae_c] + 0.01 oryzae_PGMT_oryzae_c lower bound [fraction_reaction]
   Genes: oryzae_NC_016616_1_3582786_3584171

2. D-Ribose 1,5-phosphomutase, EC 5.4.2.2, 2.7.5.1
   Ribose 1-phosphate0 [oryzae_c] + 0.01 oryzae_rxn00778_oryzae_c0_oryzae_c upper bound [fraction_reaction] ⇌ ribose-5-phosphate0 [oryzae_c] + 0.01 oryzae_rxn00778_oryzae_c0_oryzae_c lower bound [fraction_reaction]
   Genes: oryzae_NC_016616_1_3582786_3584171

3. alpha-D-Hexose 1-phosphate 1,6-phosphomutase, EC 5.4.2.2, 2.7.5.1
   alpha-D-Hexose 1-phosphate0 [oryzae_c] + 0.01 oryzae_rxn02379_oryzae_c0_oryzae_c upper bound [fraction_reaction] ⇌ alpha-D-Hexose 6-phosphate0 [oryzae_c] + 0.01 oryzae_rxn02379_oryzae_c0_oryzae_c lower bound [fraction_reaction]
   Genes: oryzae_NC_016616_1_3582786_3584171

4. alpha-D-glucose 1,6-phosphomutase, EC 5.4.2.2, 2.7.5.1
   Glucose-1-phosphate0 [oryzae_c] + 0.01 oryzae_rxn12204_oryzae_c0_oryzae_c upper bound [fraction_reaction] ⇌ beta-D-Glucose 6-phosphate0 [oryzae_c] + 0.01 oryzae_rxn12204_oryzae_c0_oryzae_c lower bound [fraction_reaction]
   Genes: oryzae_NC_016616_1_3582786_3584171

5. D-Ribose 1,5-phosphomutase, EC 5.4.2.2, 2.7.5.1
   Ribose 1-phosphate0 [oryzae_c] + 0.01 oryzae_rxn15115_oryzae_c0_oryzae_c upper bound [fraction_reaction] ⇌ alpha-D-Ribose 5-phosphate0 [oryzae_c] + 0.01 oryzae_rxn15115_oryzae_c0_oryzae_c lower bound [fraction_reaction]
   Genes: oryzae_NC_016616_1_3582786_3584171